Generated by homology with MetaCyc database (JunGeng/Microbiota-D3): formaldehyde assimilation I (serine pathway)
Organism: an organism or community that the file does not name
3 reactions and 3 genes.

1. serine hydroxymethyltransferase;5,10-methylenetetrahydrofolate:glycine hydroxymethyltransferase, EC 2.1.2.1
   L-serine + H4PteGlun <-> glycine + (-)CH2H4folate + H2O  (system)
   Genes: WP_009242213.1

2. glycerate 2-kinase, EC 2.7.1.165
   ATP + (R)-glycerate -> 2-phospho-D-glycerate + ADP + H+  (system)
   Genes: WP_009242510.1

3. enolase;phosphoglycerate enolase;phosphopyruvate hydratase, EC 4.2.1.11
   2-phospho-D-glycerate <-> phosphoenolpyruvate + H2O  (system)
   Genes: WP_004846107.1

Genes: WP_009242213.1, WP_009242510.1, WP_004846107.1